Nucleotide metabolism - Streptomyces actuosus
KEGG pathway sact01232
Organism: Streptomyces actuosus (Prokaryotes > Bacteria > Actinomycetota > Streptomyces)
Projected from a reference pathway through KEGG orthologs, so not all of it need apply to this organism.
Only part of this genome's gene assignments is listed here.
Class: Pathway map

## Deoxyribonucleotide biosynthesis, ADP/GDP/CDP/UDP => dATP/dGTP/dCTP/dUTP (module M00053, complete in this genome)
1) ADP => dADP. dADP + Thioredoxin disulfide + H2O <=> Thioredoxin + ADP (R02017, EC 1.17.4.1). Catalysed by ribonucleoside-diphosphate reductase alpha chain: DMT42_26045, DMT42_28920; ribonucleoside-diphosphate reductase beta chain: DMT42_26040.
2) dADP <=> dATP. ATP + dADP <=> ADP + dATP (R01137, EC 2.7.4.6). Catalysed by nucleoside-diphosphate kinase: DMT42_13525.
3) New starting compound: GDP => dGDP. dGDP + Thioredoxin disulfide + H2O <=> GDP + Thioredoxin (R02019, EC 1.17.4.1). Catalysed by ribonucleoside-diphosphate reductase alpha chain: DMT42_26045, DMT42_28920; ribonucleoside-diphosphate reductase beta chain: DMT42_26040.
4) dGDP <=> dGTP. ATP + dGDP <=> ADP + dGTP (R01857, EC 2.7.4.6). Catalysed by nucleoside-diphosphate kinase: DMT42_13525.
5) New starting compound: CDP => dCDP. dCDP + Thioredoxin disulfide + H2O <=> Thioredoxin + CDP (R02024, EC 1.17.4.1). Catalysed by ribonucleoside-diphosphate reductase alpha chain: DMT42_26045, DMT42_28920; ribonucleoside-diphosphate reductase beta chain: DMT42_26040.
6) dCDP <=> dCTP. ATP + dCDP <=> ADP + dCTP (R02326, EC 2.7.4.6). Catalysed by nucleoside-diphosphate kinase: DMT42_13525.
7) New starting compound: UDP <=> dUDP. dUDP + Thioredoxin disulfide + H2O <=> Thioredoxin + UDP (R02018, EC 1.17.4.1). Catalysed by ribonucleoside-diphosphate reductase alpha chain: DMT42_26045, DMT42_28920; ribonucleoside-diphosphate reductase beta chain: DMT42_26040.
8) dUDP <=> dUTP. ATP + dUDP <=> ADP + dUTP (R02331, EC 2.7.4.6). Catalysed by nucleoside-diphosphate kinase: DMT42_13525.

## Pyrimidine deoxyribonucleotide biosynthesis, UDP => dTTP (module M00938, complete in this genome)
1) UDP <=> dUDP. Reaction R02018 (DMT42_26045, DMT42_28920, DMT42_26040), as in step 7 of module M00053.
2) dUDP <=> dUTP. Reaction R02331 (DMT42_13525), as in step 8 of module M00053.
3) dUTP => dUMP. dUTP + H2O <=> dUMP + Diphosphate (R02100, EC 3.6.1.23). Catalysed by dUTP diphosphatase: DMT42_29235.
4) dUMP => dTMP. dUMP + 5,10-Methylenetetrahydrofolate <=> Dihydrofolate + dTMP (R02101, EC 2.1.1.45). Catalysed by thymidylate synthase: DMT42_34285. Alternatively: 5,10-Methylenetetrahydrofolate + dUMP + NADPH + H+ <=> Tetrahydrofolate + dTMP + NADP+ (R06613, EC 2.1.1.148). Catalysed by thymidylate synthase (FAD): DMT42_28570.
5) dTMP => dTDP. ATP + dTMP <=> ADP + dTDP (R02094, EC 2.7.4.9). Catalysed by dTMP kinase: DMT42_21590.
6) dTDP <=> dTTP. ATP + dTDP <=> ADP + dTTP (R02093, EC 2.7.4.6). Catalysed by nucleoside-diphosphate kinase: DMT42_13525.

## Guanine ribonucleotide biosynthesis, IMP => GDP,GTP (module M00050, complete in this genome)
1) IMP => Xanthosine 5'-phosphate. IMP + NAD+ + H2O <=> Xanthosine 5'-phosphate + NADH + H+ (R01130, EC 1.1.1.205). Catalysed by IMP dehydrogenase: DMT42_23660, DMT42_23665.
2) Xanthosine 5'-phosphate => GMP. ATP + Xanthosine 5'-phosphate + Ammonia <=> AMP + Diphosphate + GMP (R01230, EC 6.3.5.2). Catalysed by GMP synthase (glutamine-hydrolysing): DMT42_23735. Alternatively: ATP + Xanthosine 5'-phosphate + L-Glutamine + H2O <=> AMP + Diphosphate + GMP + L-Glutamate (R01231, EC 6.3.5.2). Catalysed by GMP synthase (glutamine-hydrolysing): DMT42_23735.
3) GMP <=> GDP. ATP + GMP <=> ADP + GDP (R00332, EC 2.7.4.8). Catalysed by guanylate kinase: DMT42_06310.
4) GDP <=> GTP. ATP + GDP <=> ADP + GTP (R00330, EC 2.7.4.6). Catalysed by nucleoside-diphosphate kinase: DMT42_13525.

## Pyrimidine ribonucleotide biosynthesis, UMP => UDP/UTP,CDP/CTP (module M00052, complete in this genome)
1) UMP <=> UDP. ATP + UMP <=> ADP + UDP (R00158, EC 2.7.4.22). Catalysed by uridylate kinase: DMT42_28075.
2) UDP <=> UTP. ATP + UDP <=> ADP + UTP (R00156, EC 2.7.4.6). Catalysed by nucleoside-diphosphate kinase: DMT42_13525.
3) UTP => CTP. ATP + UTP + Ammonia <=> ADP + Orthophosphate + CTP (R00571, EC 6.3.4.2). Catalysed by CTP synthase: DMT42_08015. Alternatively: ATP + UTP + L-Glutamine + H2O <=> ADP + Orthophosphate + CTP + L-Glutamate (R00573, EC 6.3.4.2). Catalysed by CTP synthase: DMT42_08015.
4) CTP <=> CDP. ATP + CDP <=> ADP + CTP (R00570, EC 2.7.4.6). Catalysed by nucleoside-diphosphate kinase: DMT42_13525.

## Adenine ribonucleotide biosynthesis, IMP => ADP,ATP (module M00049, complete in this genome)
1) IMP => N6-(1,2-Dicarboxyethyl)-AMP. GTP + IMP + L-Aspartate <=> GDP + Orthophosphate + N6-(1,2-Dicarboxyethyl)-AMP (R01135, EC 6.3.4.4). Catalysed by adenylosuccinate synthase: DMT42_21090.
2) N6-(1,2-Dicarboxyethyl)-AMP => AMP. N6-(1,2-Dicarboxyethyl)-AMP <=> Fumarate + AMP (R01083, EC 4.3.2.2). Catalysed by adenylosuccinate lyase: DMT42_05305.
3) AMP <=> ADP. ATP + AMP <=> 2 ADP (R00127, EC 2.7.4.3). Catalysed by adenylate kinase: DMT42_20945, DMT42_23420.
4) ADP <=> ATP. ATP + NDP <=> ADP + Nucleoside triphosphate (R00331, EC 2.7.4.6). Catalysed by nucleoside-diphosphate kinase: DMT42_13525.

## Adenine ribonucleotide degradation, AMP => Urate (module M00958, partly present)
1) AMP => IMP. Reaction R00181.
2) IMP => Inosine. IMP + H2O <=> Inosine + Orthophosphate (R01126, EC 3.1.3.5). Catalysed by 5'-nucleotidase: DMT42_18240; 5'-nucleotidase: DMT42_14990.
3) From the substrate of step 1: AMP => Adenosine. AMP + H2O <=> Adenosine + Orthophosphate (R00183, EC 3.1.3.5). Catalysed by 5'-nucleotidase: DMT42_18240; 5'-nucleotidase: DMT42_14990.
4) Adenosine => Inosine. Adenosine + H2O <=> Inosine + Ammonia (R01560, EC 3.5.4.4). Catalysed by adenosine deaminase: DMT42_02950, DMT42_04185, DMT42_23080, DMT42_24405; purine-nucleoside/S-methyl-5'-thioadenosine phosphorylase / adenosine deaminase: pgeF (DMT42_10395).
5) Inosine <=> Hypoxanthine. Inosine + Orthophosphate <=> Hypoxanthine + alpha-D-Ribose 1-phosphate (R01863, EC 2.4.2.1). Catalysed by purine-nucleoside phosphorylase: DMT42_24485; purine-nucleoside/S-methyl-5'-thioadenosine phosphorylase / adenosine deaminase: pgeF.
6) Hypoxanthine => Xanthine. Hypoxanthine + NAD+ + H2O <=> Xanthine + NADH + H+ (R01768, EC 1.17.1.4). Catalysed by xanthine dehydrogenase YagR molybdenum-binding subunit: DMT42_35365; xanthine dehydrogenase YagS FAD-binding subunit: DMT42_35370.
7) Xanthine => Urate. Xanthine + NAD+ + H2O <=> Urate + NADH + H+ (R02103, EC 1.17.1.4). Catalysed by xanthine dehydrogenase YagR molybdenum-binding subunit: DMT42_35365; xanthine dehydrogenase YagS FAD-binding subunit: DMT42_35370.

## Guanine ribonucleotide degradation, GMP => Urate (module M00959, partly present)
1) GMP => Guanosine. GMP + H2O <=> Guanosine + Orthophosphate (R01227, EC 3.1.3.5). Catalysed by 5'-nucleotidase: DMT42_18240; 5'-nucleotidase: DMT42_14990.
2) Guanosine <=> Guanine. Guanosine + Orthophosphate <=> Guanine + alpha-D-Ribose 1-phosphate (R02147, EC 2.4.2.1). Catalysed by purine-nucleoside phosphorylase: DMT42_24485; purine-nucleoside/S-methyl-5'-thioadenosine phosphorylase / adenosine deaminase: pgeF.
3) Guanine => Xanthine. Reaction R01676.
4) Xanthine => Urate. Reaction R02103 (DMT42_35365, DMT42_35370), as in step 7 of module M00958.

## Further reactions
- Adenine <=> AMP. AMP + Diphosphate <=> Adenine + 5-Phospho-alpha-D-ribose 1-diphosphate (R00190, EC 2.4.2.7). Catalysed by adenine phosphoribosyltransferase: DMT42_06485.
- Adenine => Hypoxanthine. Adenine + H2O <=> Hypoxanthine + Ammonia (R01244, EC 3.5.4.2). Catalysed by adenine deaminase: DMT42_13075.
- Hypoxanthine => IMP. IMP + Diphosphate <=> Hypoxanthine + 5-Phospho-alpha-D-ribose 1-diphosphate (R01132, EC 2.4.2.8). Catalysed by hypoxanthine phosphoribosyltransferase: hpt (DMT42_21745).
- GMP => IMP. IMP + Ammonia + NADP+ <=> GMP + NADPH + H+ (R01134, EC 1.7.1.7). Catalysed by GMP reductase: DMT42_06245.
- dGTP => Deoxyguanosine. dGTP + H2O <=> Deoxyguanosine + Triphosphate (R01856, EC 3.1.5.1). Catalysed by dGTPase: DMT42_12715.
- dGMP => Deoxyguanosine. dGMP + H2O <=> Deoxyguanosine + Orthophosphate (R01968, EC 3.1.3.5). Catalysed by 5'-nucleotidase: DMT42_18240; 5'-nucleotidase: DMT42_14990.
- Deoxyguanosine <=> Guanine. Deoxyguanosine + Orthophosphate <=> Guanine + 2-Deoxy-D-ribose 1-phosphate (R01969, EC 2.4.2.1). Catalysed by purine-nucleoside phosphorylase: DMT42_24485.
- Guanine => GMP. GMP + Diphosphate <=> Guanine + 5-Phospho-alpha-D-ribose 1-diphosphate (R01229, EC 2.4.2.8). Catalysed by hypoxanthine phosphoribosyltransferase: hpt.
- dGMP <=> dGDP. ATP + dGMP <=> ADP + dGDP (R02090, EC 2.7.4.8). Catalysed by guanylate kinase: DMT42_06310.
- Cytosine => Uracil. Cytosine + H2O <=> Uracil + Ammonia (R00974, EC 3.5.4.1). Catalysed by cytosine/creatinine deaminase: DMT42_23030.
- Uracil => UMP. UMP + Diphosphate <=> Uracil + 5-Phospho-alpha-D-ribose 1-diphosphate (R00966, EC 2.4.2.9). Catalysed by uracil phosphoribosyltransferase: DMT42_18975; pyrimidine operon attenuation protein / uracil phosphoribosyltransferase: DMT42_06355.
- UMP => Uridine. UMP + H2O <=> Uridine + Orthophosphate (R00963, EC 3.1.3.5). Catalysed by 5'-nucleotidase: DMT42_18240; 5'-nucleotidase: DMT42_14990.
- Uridine => UMP. ATP + Uridine <=> ADP + UMP (R00964, EC 2.7.1.48). Catalysed by uridine kinase: DMT42_20845, DMT42_24445.
- Uridine => UMP. GTP + Uridine <=> GDP + UMP (R00968, EC 2.7.1.48). Catalysed by uridine kinase: DMT42_20845, DMT42_24445.
- CMP => Cytidine. CMP + H2O <=> Cytidine + Orthophosphate (R00511, EC 3.1.3.5). Catalysed by 5'-nucleotidase: DMT42_18240; 5'-nucleotidase: DMT42_14990.
- Cytidine => CMP. ATP + Cytidine <=> ADP + CMP (R00513, EC 2.7.1.48). Catalysed by uridine kinase: DMT42_20845, DMT42_24445.
- CMP <=> CDP. ATP + CMP <=> ADP + CDP (R00512, EC 2.7.4.25). Catalysed by CMP/dCMP kinase: DMT42_07950.
- Cytidine => CMP. GTP + Cytidine <=> GDP + CMP (R00517, EC 2.7.1.48). Catalysed by uridine kinase: DMT42_20845, DMT42_24445.
- Cytidine => Uridine. Cytidine + H2O <=> Uridine + Ammonia (R01878, EC 3.5.4.5). Catalysed by cytidine deaminase: DMT42_13795, DMT42_24365.
- dUMP => dUDP. ATP + dUMP <=> ADP + dUDP (R02098, EC 2.7.4.9). Catalysed by dTMP kinase: DMT42_21590.
- dUMP => Deoxyuridine. dUMP + H2O <=> Deoxyuridine + Orthophosphate (R02102, EC 3.1.3.5). Catalysed by 5'-nucleotidase: DMT42_18240; 5'-nucleotidase: DMT42_14990.
- Deoxyuridine => dUMP. ATP + Deoxyuridine <=> ADP + dUMP (R02099, EC 2.7.1.21). Catalysed by thymidine kinase: DMT42_29165.
- dCMP => Deoxycytidine. dCMP + H2O <=> Deoxycytidine + Orthophosphate (R01664, EC 3.1.3.5). Catalysed by 5'-nucleotidase: DMT42_18240; 5'-nucleotidase: DMT42_14990.
- dCMP <=> dCDP. ATP + dCMP <=> ADP + dCDP (R01665, EC 2.7.4.25). Catalysed by CMP/dCMP kinase: DMT42_07950.
- Deoxycytidine => Deoxyuridine. Deoxycytidine + H2O <=> Deoxyuridine + Ammonia (R02485, EC 3.5.4.5). Catalysed by cytidine deaminase: DMT42_13795, DMT42_24365.
- dCTP => dUTP. dCTP + H2O <=> dUTP + Ammonia (R02325, EC 3.5.4.13). Catalysed by dCTP deaminase: DMT42_20700.
- dTMP => Thymidine. dTMP + H2O <=> Thymidine + Orthophosphate (R01569, EC 3.1.3.5). Catalysed by 5'-nucleotidase: DMT42_18240; 5'-nucleotidase: DMT42_14990.
- Thymidine => dTMP. ATP + Thymidine <=> ADP + dTMP (R01567, EC 2.7.1.21). Catalysed by thymidine kinase: DMT42_29165.
- Thymidine <=> Thymine. Thymidine + Orthophosphate <=> Thymine + 2-Deoxy-D-ribose 1-phosphate (R01570, EC 2.4.2.4). Catalysed by thymidine phosphorylase: DMT42_24370.
- Adenosine <=> AMP. ATP + Adenosine <=> ADP + AMP (R00185, EC 2.7.1.20). Catalysed by adenosine kinase: DMT42_10825, DMT42_11720.
- Adenosine <=> Adenine. Adenosine + Orthophosphate <=> Adenine + alpha-D-Ribose 1-phosphate (R01561, EC 2.4.2.1). Catalysed by purine-nucleoside phosphorylase: DMT42_24485; purine-nucleoside/S-methyl-5'-thioadenosine phosphorylase / adenosine deaminase: pgeF.
- Xanthine => Xanthosine 5'-phosphate. Xanthosine 5'-phosphate + Diphosphate <=> Xanthine + 5-Phospho-alpha-D-ribose 1-diphosphate (R02142, EC 2.4.2.8). Catalysed by hypoxanthine phosphoribosyltransferase: hpt.
- Xanthosine 5'-phosphate => Xanthosine. Xanthosine 5'-phosphate + H2O <=> Xanthosine + Orthophosphate (R02719, EC 3.1.3.5). Catalysed by 5'-nucleotidase: DMT42_18240; 5'-nucleotidase: DMT42_14990.
- Xanthosine <=> Xanthine. Xanthosine + Orthophosphate <=> Xanthine + alpha-D-Ribose 1-phosphate (R02297, EC 2.4.2.1). Catalysed by purine-nucleoside phosphorylase: DMT42_24485.
- XTP => Xanthosine 5'-phosphate. XTP + H2O <=> Xanthosine 5'-phosphate + Diphosphate (R02720, EC 3.6.1.66). Catalysed by XTP/dITP diphosphohydrolase: rdgB (DMT42_15185).
- dIDP <=> dITP. ATP + dIDP <=> ADP + dITP (R03530, EC 2.7.4.6). Catalysed by nucleoside-diphosphate kinase: DMT42_13525.
- dITP => 2'-Deoxyinosine 5'-phosphate. dITP + H2O <=> 2'-Deoxyinosine 5'-phosphate + Diphosphate (R03531, EC 3.6.1.66). Catalysed by XTP/dITP diphosphohydrolase: rdgB.
- 2'-Deoxyinosine 5'-phosphate => Deoxyinosine. 2'-Deoxyinosine 5'-phosphate + H2O <=> Deoxyinosine + Orthophosphate (R12958, EC 3.1.3.5). Catalysed by 5'-nucleotidase: DMT42_18240; 5'-nucleotidase: DMT42_14990.
- Deoxyinosine <=> Hypoxanthine. Deoxyinosine + Orthophosphate <=> Hypoxanthine + 2-Deoxy-D-ribose 1-phosphate (R02748, EC 2.4.2.1). Catalysed by purine-nucleoside phosphorylase: DMT42_24485.
- IDP <=> ITP. ATP + IDP <=> ADP + ITP (R00722, EC 2.7.4.6). Catalysed by nucleoside-diphosphate kinase: DMT42_13525.
- dAMP <=> dADP. ATP + dAMP <=> ADP + dADP (R01547, EC 2.7.4.3). Catalysed by adenylate kinase: DMT42_20945, DMT42_23420.
- dAMP => Deoxyadenosine. dAMP + H2O <=> Deoxyadenosine + Orthophosphate (R02088, EC 3.1.3.5). Catalysed by 5'-nucleotidase: DMT42_18240; 5'-nucleotidase: DMT42_14990.
- Deoxyadenosine => Deoxyinosine. Deoxyadenosine + H2O <=> Deoxyinosine + Ammonia (R02556, EC 3.5.4.4). Catalysed by adenosine deaminase: DMT42_02950, DMT42_04185, DMT42_23080, DMT42_24405.
- Deoxyadenosine <=> Adenine. Deoxyadenosine + Orthophosphate <=> Adenine + 2-Deoxy-D-ribose 1-phosphate (R02557, EC 2.4.2.1). Catalysed by purine-nucleoside phosphorylase: DMT42_24485.

## Modules complete in this genome
- Adenine ribonucleotide biosynthesis, IMP => ADP,ATP (M00049)
- Guanine ribonucleotide biosynthesis, IMP => GDP,GTP (M00050)
- Pyrimidine ribonucleotide biosynthesis, UMP => UDP/UTP,CDP/CTP (M00052)
- Deoxyribonucleotide biosynthesis, ADP/GDP/CDP/UDP => dATP/dGTP/dCTP/dUTP (M00053)
- Pyrimidine deoxyribonucleotide biosynthesis, UDP => dTTP (M00938)
